# Cardiolipin Biosynthesis CL(a-13:0/a-13:0/i-15:0/i-21:0) (SMP0043820, PW044724)

Organism: Homo sapiens
Category: Disease

## Summary
Cardiolipin (CL) is an important component of the inner mitochondrial membrane where it constitutes about 20% of the total lipid composition. It is essential for the optimal function of numerous enzymes that are involved in mitochondrial energy metabolism. (Wikipedia) Cardiolipin biosynthesis occurs mainly in the mitochondria, but there also exists an alternative synthesis route for CDP-diacylglycerol that takes place in the endoplasmic reticulum. This second route may supplement this pathway. All membrane-localized enzymes are coloured dark green in the image. First, dihydroxyacetone phosphate (or glycerone phosphate) from glycolysis is used by the cytosolic enzyme glycerol-3-phosphate dehydrogenase [NAD(+)] to synthesize sn-glycerol 3-phosphate. Second, the mitochondrial outer membrane enzyme glycerol-3-phosphate acyltransferase esterifies an acyl-group to the sn-1 position of sn-glycerol 3-phosphate to form 1-acyl-sn-glycerol 3-phosphate (lysophosphatidic acid or LPA). Third, the enzyme 1-acyl-sn-glycerol-3-phosphate acyltransferase converts LPA into phosphatidic acid (PA or 1,2-diacyl-sn-glycerol 3-phosphate) by esterifying an acyl-group to the sn-2 position of the glycerol backbone. PA is then transferred to the inner mitochondrial membrane to continue cardiolipin synthesis. Fourth, magnesium-dependent phosphatidate cytidylyltransferase catalyzes the conversion of PA into CDP-diacylglycerol. Fifth, CDP-diacylglycerol--glycerol-3-phosphate 3-phosphatidyltransferase synthesizes phosphatidylglycerophosphate (PGP). Sixth, phosphatidylglycerophosphatase and protein-tyrosine phosphatase dephosphorylates PGP to form phosphatidylglycerol (PG). Last, cardiolipin synthase catalyzes the synthesis of cardiolipin by transferring a phosphatidyl group from a second CDP-diacylglycerol to PG. It requires a divalent metal cation cofactor. Newly synthesized cardiolipins undergo remodeling, a process carried out by the enzyme tafazzin. A mutated tafazzin gene disrupts this post-synthetic remodeling and causes Barth syndrome (BTHS), an X-linked human disease (PMID: 16973164). BTHS patients seem to lack acyl specificity and consequently, many potential cardiolipin species can exist (PMID: 16226238).

## Reactions and transport
1. NADH + Dihydroxyacetone phosphate + Hydrogen Ion => NAD + Glycerol 3-phosphate; catalyst: Glycerol-3-phosphate dehydrogenase [NAD(+)], cytoplasmic (GPD1)
2. Anteisotridecanoyl-CoA + Glycerol 3-phosphate => Coenzyme A + LPA(a-13:0/0:0); catalyst: Glycerol-3-phosphate acyltransferase 1, mitochondrial (GPAM)
3. Anteisotridecanoyl-CoA + LPA(a-13:0/0:0) => Coenzyme A + PA(a-13:0/a-13:0); catalyst: 1-acyl-sn-glycerol-3-phosphate acyltransferase epsilon (AGPAT5)
4. Cytidine triphosphate + PA(a-13:0/a-13:0) => CDP-DG(a-13:0/a-13:0) + Pyrophosphate; catalyst: Phosphatidate cytidylyltransferase 2 (CDS2); EC 2.7.7.41
5. CDP-DG(a-13:0/a-13:0) + Glycerol 3-phosphate => Cytidine monophosphate + PGP(a-13:0/a-13:0); catalyst: CDP-diacylglycerol--glycerol-3-phosphate 3-phosphatidyltransferase, mitochondrial (PGS1); EC 2.7.8.5
6. Water + PGP(a-13:0/a-13:0) => Phosphate + PG(a-13:0/a-13:0); catalyst: Phosphatidylglycerophosphatase and protein-tyrosine phosphatase 1 (PTPMT1)
7. CDP-DG(i-15:0/i-21:0) + PG(a-13:0/a-13:0) => CL(a-13:0/a-13:0/i-15:0/i-21:0) + Cytidine monophosphate; catalyst: Cardiolipin synthase (CRLS1)

## Linked pathways
Glycolysis via Dihydroxyacetone phosphate

## Proteins
Phosphatidate cytidylyltransferase 2 (CDS2, O95674); Cardiolipin synthase (CRLS1, Q9UJA2); CDP-diacylglycerol--glycerol-3-phosphate 3-phosphatidyltransferase, mitochondrial (PGS1, Q32NB8); Glycerol-3-phosphate acyltransferase 1, mitochondrial (GPAM, Q9HCL2); Glycerol-3-phosphate dehydrogenase [NAD(+)], cytoplasmic (GPD1, P21695); Phosphatidylglycerophosphatase and protein-tyrosine phosphatase 1 (PTPMT1, Q8WUK0); 1-acyl-sn-glycerol-3-phosphate acyltransferase epsilon (AGPAT5, Q9NUQ2)

## Metabolites
Anteisotridecanoyl-CoA; CDP-DG(a-13:0/a-13:0); CDP-DG(i-15:0/i-21:0); CL(a-13:0/a-13:0/i-15:0/i-21:0); Coenzyme A; Cytidine monophosphate; Cytidine triphosphate; Dihydroxyacetone phosphate; Glycerol 3-phosphate; Hydrogen Ion; LPA(a-13:0/0:0); NAD; NADH; PA(a-13:0/a-13:0); PG(a-13:0/a-13:0); PGP(a-13:0/a-13:0); Phosphate; Pyrophosphate; Water

## References
PMID 16678169, PMID 21173190, PMID 22409430, PMID 18238778, PMID 16460752, PMID 24549054, PMID 7772607, PMID 14702039, PMID 17974005